One subsystem of Path2Models BMID000000142523, a genome-scale metabolic model of Helicobacter pylori (strain F32): 23 reactions and 26 genes.
The model assigns no subsystems; reactions are grouped by the KEGG pathway of their KEGG reaction, so a group may be only a fragment of its pathway. Arrows are two-way because the pipeline did not curate directions.

1. selenophosphate:L-seryl-tRNASec selenium transferase, EC 2.9.1.1
   H(+) + phosphate + L-selenocysteinyl-tRNA(Sec) <-> selenophosphate + L-seryl-tRNA(Sec)  (intracellular)
   Genes: HPF32_1402
   KEGG R08219

2. L-serine:tRNASec ligase (AMP-forming), EC 6.1.1.11
   H(+) + ATP + L-serine + tRNA(Sec) <-> diphosphate(3-) + AMP + L-seryl-tRNA(Sec)  (intracellular)
   Genes: HPF32_1367
   KEGG R08218

3. L-glutamate:tRNA(Glu) ligase (AMP-forming), EC 6.1.1.17, 6.1.1.24
   ATP + L-glutamate + tRNA(Glu) <-> diphosphate(3-) + AMP + L-glutamyl-tRNA(Glu)  (intracellular)
   Genes: HPF32_0676 or HPF32_0855
   KEGG R05578

4. Glu-tRNA(Gln):L-glutamine amido-ligase(ADP-forming), EC 6.3.5.7
   H2O + ATP + L-glutamine zwitterion + L-glutamyl-tRNA(Glu) <-> 2 H(+) + ADP + L-glutamate + Gln-tRNA(Gln) + phosphate  (intracellular)
   Genes: HPF32_0386 or HPF32_0661 or HPF32_0798
   KEGG R03905

5. Asp-tRNA(Asn):L-glutamine amido-ligase (ADP-forming), EC 6.3.5.6
   H2O + ATP + L-glutamine zwitterion + L-aspartyl-tRNA(Asn) <-> 2 H(+) + ADP + L-glutamate + Asn-tRNA(Asn) + phosphate  (intracellular)
   Genes: HPF32_0386 or HPF32_0661 or HPF32_0798
   KEGG R04212

6. L-Isoleucine:tRNA(Ile) ligase (AMP-forming), EC 6.1.1.5
   H(+) + diphosphate(3-) + AMP + L-isoleucyl-tRNA(Ile) <-> L-isoleucine zwitterion + ATP + tRNA(Ile)  (intracellular)
   Genes: HPF32_1309
   KEGG R03656

7. L-Histidine:tRNA(His) ligase (AMP-forming), EC 6.1.1.21
   H(+) + diphosphate(3-) + AMP + L-histidyl-tRNA(His) <-> L-histidine zwitterion + ATP + tRNA(His)  (intracellular)
   Genes: HPF32_1123
   KEGG R03655

8. L-Phenylalanine:tRNA(Ala) ligase (AMP-forming), EC 6.1.1.20
   H(+) + diphosphate(3-) + AMP + L-phenylalanyl-tRNA(Phe) <-> ATP + tRNA(Phe) + L-phenylalanine  (intracellular)
   Genes: HPF32_0352 or HPF32_0353
   KEGG R03660

9. L-Arginine:tRNA(Arg) ligase (AMP-forming), EC 6.1.1.19
   2 H(+) + diphosphate(3-) + AMP + Arg-tRNA(Arg) <-> ATP + L-argininium(1+) + tRNA(Arg)  (intracellular)
   Genes: HPF32_0986
   KEGG R03646

10. L-Cysteine:tRNA(Cys) ligase (AMP-forming), EC 6.1.1.16
   H(+) + ATP + L-cysteine zwitterion + tRNA(Cys) <-> diphosphate(3-) + AMP + L-cysteinyl-tRNA(Cys)  (intracellular)
   Genes: HPF32_0463
   KEGG R03650

11. glycine:tRNA(Gly) ligase (AMP-forming), EC 6.1.1.14
   H(+) + diphosphate(3-) + AMP + glycyl-tRNA(Gly) <-> glycine + ATP + tRNA(Gly)  (intracellular)
   Genes: HPF32_0389 or HPF32_0399
   KEGG R03654

12. L-Aspartate:tRNA(Asp) ligase (AMP-forming), EC 6.1.1.12, 6.1.1.23
   ATP + L-aspartate(1-) + tRNA(Asp) <-> diphosphate(3-) + AMP + L-aspartyl-tRNA(Asn)  (intracellular)
   Genes: HPF32_0591
   KEGG R05577

13. L-Serine:tRNA(Ser) ligase (AMP-forming), EC 6.1.1.11
   H(+) + diphosphate(3-) + AMP + L-seryl-tRNA(Ser) <-> ATP + L-serine + tRNA(Ser)  (intracellular)
   Genes: HPF32_1367
   KEGG R03662

14. L-Methionine:tRNAMet ligase (AMP-forming), EC 6.1.1.10
   H(+) + diphosphate(3-) + AMP + Met-tRNA(Met) <-> ATP + L-methionine zwitterion + tRNA(Met)  (intracellular)
   Genes: HPF32_0367
   KEGG R03659

15. L-Valine:tRNAVal ligase (AMP-forming), EC 6.1.1.9
   H(+) + diphosphate(3-) + AMP + L-valyl-tRNA(Val) <-> L-valine zwitterion + ATP + tRNA(Val)  (intracellular)
   Genes: HPF32_1088
   KEGG R03665

16. L-Alanine:tRNA(Ala) ligase (AMP-forming), EC 6.1.1.7
   H(+) + diphosphate(3-) + AMP + Ala-tRNA(Ala) <-> ATP + L-alanine zwitterion + tRNA(Ala)  (intracellular)
   Genes: HPF32_1170
   KEGG R03038

17. L-Lysine:tRNALys ligase (AMP-forming), EC 6.1.1.6
   H(+) + ATP + L-lysinium(1+) + MNXM95609 <-> diphosphate(3-) + AMP + L-lysyl-tRNA(Lys)  (intracellular)
   Genes: HPF32_0192
   KEGG R03658

18. L-Leucine:tRNA(Leu) ligase (AMP-forming), EC 6.1.1.4
   H(+) + diphosphate(3-) + AMP + Leu-tRNA(Leu) <-> L-leucine zwitterion + ATP + tRNA(Leu)  (intracellular)
   Genes: HPF32_1451
   KEGG R03657

19. L-Threonine:tRNA(Thr) ligase (AMP-forming), EC 6.1.1.3
   H(+) + diphosphate(3-) + AMP + L-threonyl-tRNA(Thr) <-> L-threonine zwitterion + ATP + tRNA(Thr)  (intracellular)
   Genes: HPF32_0132
   KEGG R03663

20. L-Tryptophan -tRNA(Trp) ligase (AMP-forming), EC 6.1.1.2
   H(+) + diphosphate(3-) + AMP + L-tryptophyl-tRNA(Trp) <-> ATP + tRNA(Trp) + L-tryptophan zwitterion  (intracellular)
   Genes: HPF32_1183
   KEGG R03664

21. L-Tyrosine:tRNA(Tyr) ligase (AMP-forming), EC 6.1.1.1
   H(+) + diphosphate(3-) + AMP + L-tyrosyl-tRNA(Tyr) <-> ATP + L-tyrosine zwitterion + tRNA(Tyr)  (intracellular)
   Genes: HPF32_0743
   KEGG R02918

22. L-proline:tRNA(Pro) ligase (AMP-forming), EC 6.1.1.15
   H(+) + diphosphate(3-) + AMP + L-prolyl-tRNA(Pro) <-> L-proline + ATP + tRNA(Pro)  (intracellular)
   Genes: HPF32_0248
   KEGG R03661

23. 10-Formyltetrahydrofolate:L-methionyl-tRNA N-formyltransferase, EC 2.1.2.9
   (6S)-5,6,7,8-tetrahydrofolate + N-formylmethionyl-tRNA(fMet) <-> 10-formyltetrahydrofolate(2-) + Met-tRNA(Met)  (intracellular)
   Genes: HPF32_1077
   KEGG R03940

Genes: HPF32_1402, HPF32_1077, HPF32_0676, HPF32_0855, HPF32_1309, HPF32_1123, HPF32_0352, HPF32_0353, HPF32_0986, HPF32_0463, HPF32_0389, HPF32_0399, HPF32_0591, HPF32_1367, HPF32_0367, HPF32_1088, HPF32_1170, HPF32_0192, HPF32_1451, HPF32_0132, HPF32_1183, HPF32_0743, HPF32_0248, HPF32_0386, HPF32_0661, HPF32_0798

Subsystem: Aminoacyl-tRNA biosynthesis